One subsystem of Lactobacillus plantarum strain FBR4 (Tjmoutinho/Lactobacillus), a genome-scale metabolic model of Lactiplantibacillus plantarum: 7 reactions and 8 genes.
The model file names no subsystems; reactions are grouped by the subsystem or pathway that their identifiers have in BiGG, VMH, KEGG or MetaCyc, so a group may be only a fragment of its pathway.

- Glucose-1-phosphate + TTP ⇌ PPi + dTDPglucose in the cytosol. dTTP:alpha-D-glucose-1-phosphate thymidylyltransferase (EC 2.7.7.24), encoded by 1590_._197_._peg_._2171.
- dTDPglucose → H2O + dTDP-4-oxo-6-deoxy-D-glucose in the cytosol. dTDPglucose 4,6-hydro-lyase (EC 4.2.1.46), encoded by 1590_._197_._peg_._2169.
- dTDP-4-oxo-6-deoxy-D-glucose ⇌ dTDP-4-oxo-L-rhamnose in the cytosol. dTDP-4-dehydro-6-deoxy-D-glucose 3,5-epimerase (EC 5.1.3.13), encoded by 1590_._197_._peg_._2170.
- NADP + dTDP-rhamnose ⇌ NADPH + H+ + dTDP-4-oxo-L-rhamnose in the cytosol. dTDP-6-deoxy-L-mannose:NADP+ 4-oxidoreductase (EC 1.1.1.133), encoded by 1590_._197_._peg_._2168 or 1590_._197_._peg_._2168.
- H2O + Inositol 3-phosphate → Phosphate + L-Inositol in the cytosol. 1D-myo-Inositol 3-phosphate phosphohydrolase (EC 3.1.3.25), encoded by 1590_._197_._peg_._603.
- ATP + Streptomycin ⇌ ADP + Streptomycin 6-phosphate in the cytosol. ATP:streptomycin 6-phosphotransferase (EC 2.7.1.72), encoded by 1590_._197_._peg_._1797 or 1590_._197_._peg_._2433.
- ATP + D-Glucose ⇌ ADP + H+ + D-glucose-6-phosphate in the cytosol. ATP:D-glucose 6-phosphotransferase (EC 2.7.1.1, 2.7.1.2), encoded by 1590_._197_._peg_._1974.

Subsystem: Streptomycin biosynthesis